One subsystem of AGORA2 Salmonella enterica subsp enterica serovar Newport str CVM 35185, a genome-scale metabolic model of Salmonella enterica subsp enterica serovar Newport str CVM 35185, version 2.01: 4 reactions and 7 genes.

1. Diphosphomevalonate Decarboxylase, Cytosol
   (R)-5-Diphosphomevalonate + ATP -> ADP + Carbon dioxide + Isopentenyl diphosphate + hydrogenphosphate  (cytosol)
   Genes: WP_000137623.1

2. Isopentenyl-Diphosphate D-Isomerase, EC 5.3.3.2
   Isopentenyl diphosphate <-> Dimethylallyl diphosphate  (cytosol)
   Genes: SEEN185_RS28810 or WP_000133994.1

3. (2E,6E)-farnesyl-diphosphate diphosphate-lyase(alpha-farnesene-forming)
   Farnesyl diphosphate <-> alpha-Farnesene + Diphosphate  (cytosol)
   Genes: SEEN185_RS43255 or WP_000918457.1

4. Mevalonate Kinase (ATP) Cytosol
   ATP + (R)-mevalonate -> (R)-5-phosphonatomevalonate(3-) + ADP + proton  (cytosol)
   Genes: SEEN185_RS44185 or WP_001219270.1

Genes: WP_000137623.1, SEEN185_RS43255, WP_000918457.1, SEEN185_RS28810, WP_000133994.1, SEEN185_RS44185, WP_001219270.1

Subsystem: Squalene and cholesterol synthesis